Path2Models BMID000000141298: Cyanoamino acid metabolism
Organism: Prochlorococcus marinus (strain MIT 9215)
3 reactions and 6 genes.
The model assigns no subsystems; reactions are grouped by the KEGG pathway of their KEGG reaction, so a group may be only a fragment of its pathway. Arrows are two-way because the pipeline did not curate directions.

1. 5,10-Methylenetetrahydrofolate:glycine hydroxymethyltransferase, EC 2.1.2.1
   (6R)-5,10-methylenetetrahydrofolate + H2O + glycine ⇌ L-serine + (6S)-5,6,7,8-tetrahydrofolate  (intracellular)
   Genes: P9215_02821 or P9215_19601
   KEGG R00945

2. L-Asparagine amidohydrolase, EC 3.5.1.1, 3.5.1.38, 3.5.5.4
   NH4(+) + L-aspartate(1-) ⇌ L-asparagine zwitterion + H2O  (intracellular)
   Genes: P9215_10821 or P9215_14791 or P9215_14831 or P9215_14841
   KEGG R00485

3. L-aspartate:ammonia ligase (AMP-forming), EC 6.3.1.1, 6.3.5.4
   H(+) + diphosphate(3-) + AMP + L-asparagine zwitterion ⇌ NH4(+) + ATP + L-aspartate(1-)  (intracellular)
   Genes: P9215_10821 or P9215_14791 or P9215_14831 or P9215_14841
   KEGG R00483